Vitamin B6 metabolism in Leptospira interrogans serovar Canicola
Subsystem of 211880.31 (emmamglass/PATHGENN), a genome-scale metabolic model of Leptospira interrogans serovar Canicola. It holds 10 reactions and 7 genes.
The model file names no subsystems; reactions are grouped by the subsystem or pathway that their identifiers have in BiGG, VMH, KEGG or MetaCyc, so a group may be only a fragment of its pathway.
Identifiers like lil:LA_3747 are KEGG genes, often of other species, which seem to stand in for this genome's matching genes.

1. O-Phospho-4-hydroxy-L-threonine phospho-lyase (adding water), EC 4.2.3.1
   4-(Phosphonooxy)-threonine + H2O -> 4-Hydroxy-L-threonine + Phosphate  (cytosol)
   Genes: lil:LA_3747 or camp:CFT03427_1061

2. O-Phospho-4-hydroxy-L-threonine:2-oxoglutarate aminotransferase, EC 2.6.1.52
   4-(Phosphonooxy)-threonine + 2-Oxoglutarate <-> 2-Oxo-3-hydroxy-4-phosphobutanoate + L-Glutamate  (cytosol)
   Genes: lil:LA_0366

3. 4-phospho-D-erythronate:NAD+ 2-oxidoreductase, EC 1.1.1.290
   4-Phosphoerythronate + NAD <-> 2-Oxo-3-hydroxy-4-phosphobutanoate + NADH + H+  (cytosol)
   Genes: lkm:EFP84_14305

4. NAD-dependent threonine 4-phosphate dehydrogenase, EC 1.1.1.262
   NAD + 4-(Phosphonooxy)-threonine <-> 2-Amino-3-oxo-4-phosphonooxybutyrate + NADH + H+  (cytosol)
   Genes: lis:LIL_12910

5. rxn05116
   H+ + 2-Amino-3-oxo-4-phosphonooxybutyrate -> CO2 + 3-Amino-2-oxopropyl phosphate  (cytosol)
   Genes: lis:LIL_12910

6. pyridoxine 5'-phosphate synthase, EC 2.6.99.2
   3-Amino-2-oxopropyl phosphate + 1-deoxy-D-xylulose5-phosphate -> Pyridoxine phosphate + 2 H2O + Phosphate + H+  (cytosol)
   Genes: lis:LIL_12376

7. 1.4.3.5 (Plastidal)
   O2 + Pyridoxine phosphate -> Pyridoxal phosphate + H2O2  (cytosol)
   Genes: lil:LA_1166

8. 1.4.3.5 (Plastidal)
   H2O + O2 + Pyridoxamine phosphate -> NH3 + Pyridoxal phosphate + H2O2  (cytosol)
   Genes: lil:LA_1166

9. Pyridoxine:oxygen oxidoreductase (deaminating), EC 1.1.3.12, 1.4.3.5
   Pyridoxol + O2 -> Pyridoxal + H2O2  (cytosol)
   Genes: lil:LA_1166

10. Pyridoxamine:oxygen oxidoreductase (deaminating), EC 1.4.3.5
   PM + H2O + O2 -> NH3 + H2O2 + Pyridoxal  (cytosol)
   Genes: lil:LA_1166

Genes: lil:LA_3747, camp:CFT03427_1061, lil:LA_0366, lkm:EFP84_14305, lis:LIL_12376, lis:LIL_12910, lil:LA_1166